output_orthofinder_from_ec042 (PaulineGHG/aucomana): cinnamate and 3-hydroxycinnamate degradation to 2-hydroxypentadienoate
Organism: an organism or community that the file does not name
3 reactions and 5 genes.

reaction | equation | compartment | EC | gene rule | PMID
2-hydroxy-6-ketonona-2,4-dienedioic acid hydrolase | (2Z,4E,7E)-2-hydroxy-6-oxonona-2,4,7-triene-1,9-dioate + H2O -> (2Z)-2-hydroxypenta-2,4-dienoate + fumarate + H+ | cytosol | - | ECIAI1_0350 | -
3-phenylpropionate dioxygenase | cinnamate + NADH + dioxygen + H+ -> (2E)-3-(5,6-dihydroxycyclohexa-1,3-dien-1-yl)prop-2-enoate + NAD+ | cytosol | - | (ECIAI1_2592) or (ECIAI1_2590) or (ECIAI1_2591) | -
2,3-dihydroxy-2,3-dihydro-phenylpropionate dehydrogenase | (2E)-3-(5,6-dihydroxycyclohexa-1,3-dien-1-yl)prop-2-enoate + NAD+ -> NADH + H+ + 2,3-dihydroxy-trans-cinnamate | cytosol | - | ECIAI1_2593 | -